# Sphingolipid metabolism - Devosia sp. MC521
KEGG pathway devo00600
Organism: Devosia sp. MC521 (Prokaryotes > Bacteria > Alphaproteobacteria > Devosia)
Genes are placed on KEGG's reference pathway by orthology. The organism may not use every step.
Class: Metabolism > Lipid metabolism

## Reactions
  Digalactosylceramide => Galactosylceramide. Digalactosylceramide + H2O <=> Galactosylceramide + D-Galactose (R04019, EC 3.2.1.22). Catalysed by alpha-galactosidase: H4N61_03515, H4N61_12865.
  alpha-D-Galactosyl-(1->4)-beta-D-galactosyl-(1->4)-beta-D-glucosyl-(1<->1)-ceramide => Lactosylceramide. alpha-D-Galactosyl-(1->4)-beta-D-galactosyl-(1->4)-beta-D-glucosyl-(1<->1)-ceramide + H2O <=> D-Galactose + Lactosylceramide (R03618, EC 3.2.1.22). Catalysed by alpha-galactosidase: H4N61_03515, H4N61_12865.
